One subsystem of AGORA2 Bacillus cereus W, a genome-scale metabolic model of Bacillus cereus W, version 2.01: 4 reactions and 1 gene.

1. 1,7-dimethylxanthine:oxygen oxidoreductase
   H2O + O2 + Paraxanthine → 1,7-Dimethyluric acid + Hydrogen peroxide  (cytosol)
   Genes: WP_000939611.1

2. 1-methylxanthine:oxygen oxidoreductase
   1-Methylxanthine + H2O + O2 → 1-Methyluric acid + Hydrogen peroxide  (cytosol)
   Genes: WP_000939611.1

3. 3,7-dimethylxanthine:oxygen oxidoreductase
   3,7-Dimethylxanthine + H2O + O2 → 3,7-Dimethyluric acid + Hydrogen peroxide  (cytosol)
   Genes: WP_000939611.1

4. 7-methylxanthine:oxygen oxidoreductase
   7-Methylxanthine + H2O + O2 → 7-Methyluric acid + Hydrogen peroxide  (cytosol)
   Genes: WP_000939611.1

Subsystem: Caffeine metabolism